A KEGG organism pathway
Organism: Lactococcus lactis AI06 (Prokaryotes > Bacteria > Bacilli > Lactococcus)
Projected from a reference pathway through KEGG orthologs, so not all of it need apply to this organism.

Reaction sequence 1:
1) Acetyl-CoA <=> Acetyl phosphate. Acetyl-CoA + Orthophosphate <=> CoA + Acetyl phosphate (R00230, EC 2.3.1.8). Catalysed by phosphate acetyltransferase: eutD (LG36_1611).
2) Acetyl phosphate <=> Acetate. ATP + Acetate <=> ADP + Acetyl phosphate (R00315, EC 2.7.2.1). Catalysed by acetate kinase: ackA1 (LG36_1965), ackA2 (LG36_1966).

Further reactions:
  L-Cysteate => Taurine. L-Cysteate <=> Taurine + CO2 (R01682, EC 4.1.1.15). Catalysed by glutamate decarboxylase: gadA (LG36_1111).
  3-Sulfino-L-alanine => Hypotaurine. 3-Sulfino-L-alanine <=> Hypotaurine + CO2 (R02466, EC 4.1.1.15). Catalysed by glutamate decarboxylase: gadA.

The pathway described above: Taurine and hypotaurine metabolism - Lactococcus lactis AI06
KEGG pathway llj00430
Class: Metabolism > Metabolism of other amino acids

Modules complete in this genome:
  Phosphate acetyltransferase-acetate kinase pathway, acetyl-CoA => acetate (M00579)
